Inositol phosphate metabolism in an organism or community that the file does not name
Subsystem of SRR9274652.asm1 (Gibbons-Lab/2021_microbiome_course_data), a genome-scale metabolic model of an organism or community that the file does not name. It holds 3 reactions and 2 genes.
The model file names no subsystems; reactions are grouped by the subsystem or pathway that their identifiers have in BiGG, VMH, KEGG or MetaCyc, so a group may be only a fragment of its pathway.

1. Myo Inositol 1 phosphate synthase (MI1PS), EC 5.5.1.4
   D-Glucose 6-phosphate -> 1D-myo-Inositol 1-phosphate  (cytosol)
   Genes: k141_32_533

2. 1D-myo-inositol-3-phosphate lyase (isomerizing) (MI3PS), EC 5.5.1.4
   D-Glucose 6-phosphate <-> 1D-myo-Inositol 3-phosphate  (cytosol)
   Genes: k141_32_533

3. 1D-myo-Inositol 3-phosphate phosphohydrolase (MI3PP), EC 3.1.3.25
   H2O + 1D-myo-Inositol 3-phosphate -> Myo-Inositol + Phosphate  (cytosol)
   Genes: k141_32_127

Genes: k141_32_533, k141_32_127